A KEGG organism pathway
Organism: Listeria monocytogenes J1816 (serotype 4b) (Prokaryotes > Bacteria > Bacilli > Listeria)
Derived from the reference map by orthology, which does not show that the pathway is active here.

## Reactions
* L-Tyrosine <=> 3-(4-Hydroxyphenyl)pyruvate. L-Tyrosine + 2-Oxoglutarate <=> 3-(4-Hydroxyphenyl)pyruvate + L-Glutamate (R00734, EC 2.6.1.1, 2.6.1.9). Catalysed by aspartate aminotransferase: LM220_09560; histidinol-phosphate aminotransferase: LM220_14773.
* Prephenate => 3-(4-Hydroxyphenyl)pyruvate. Prephenate + NAD+ <=> 3-(4-Hydroxyphenyl)pyruvate + CO2 + NADH + H+ (R01728, EC 1.3.1.12). Catalysed by prephenate dehydrogenase: LM220_14768.

The pathway described above: Novobiocin biosynthesis - Listeria monocytogenes J1816 (serotype 4b)
KEGG pathway lmoj00401
Class: Metabolism > Biosynthesis of other secondary metabolites
